Path2Models BMID000000142633: Valine, leucine and isoleucine degradation
Organism: Mannheimia haemolytica USDA-ARS-USMARC-185
11 reactions and 8 genes.
The model assigns no subsystems; reactions are grouped by the KEGG pathway of their KEGG reaction, so a group may be only a fragment of its pathway. Arrows are two-way because the pipeline did not curate directions.

- H2O + L-isoleucine zwitterion + dioxygen ⇌ NH4(+) + hydrogen peroxide + (S)-3-methyl-2-oxovalerate in the intracellular. L-Isoleucine:oxygen oxidoreductase (deaminating) (EC 1.4.3.2), encoded by D648_18830.
- 2-oxoglutarate + L-isoleucine zwitterion ⇌ (S)-3-methyl-2-oxovalerate + L-glutamate in the intracellular. L-Isoleucine:2-oxoglutarate aminotransferase (EC 2.6.1.42, 2.6.1.67), encoded by D648_18830.
- 2 H(+) + (S)-3-methyl-2-oxovalerate + Thiamine diphosphate ⇌ CO(2) + 2-Methyl-1-hydroxybutyl-TPP in the intracellular. R07603 (EC 1.2.4.4), encoded by D648_11600.
- H(+) + [Dihydrolipoyllysine-residue (2-methylpropanoyl)transferase] S-(2-methylbutanoyl)dihydrolipoyllysine + Thiamine diphosphate ⇌ 2-Methyl-1-hydroxybutyl-TPP + Enzyme N6-(lipoyl)lysine in the intracellular. R07604 (EC 1.2.4.4), encoded by D648_11600.
- H(+) + NADH(2-) + Enzyme N6-(lipoyl)lysine ⇌ dihydrolipoylprotein + NAD(+) in the intracellular. enzyme N6-(dihydrolipoyl)lysine:NAD+ oxidoreductase (EC 1.8.1.4), encoded by D648_11600 or D648_14820 or D648_14830 or D648_11580 or D648_11590.
- dihydrolipoylprotein + 2-methylbutanoyl-CoA ⇌ CoA + [Dihydrolipoyllysine-residue (2-methylpropanoyl)transferase] S-(2-methylbutanoyl)dihydrolipoyllysine in the intracellular. (S)-2-methylbutanoyl-CoA:enzyme N6-(dihydrolipoyl)lysine S-(2-methylbutanoyl)transferase (EC 2.3.1.168), encoded by D648_11600.
- CoA + NAD(+) + (S)-methylmalonate semialdehyde ⇌ NADH(2-) + CO(2) + propionyl-CoA(4-) in the intracellular. (S)-Methylmalonate semialdehyde:NAD+ oxidoreductase (CoA-propanoylating) (EC 1.2.1.27), encoded by D648_2360.
- H(+) + NADH(2-) + NH4(+) + 4-methyl-2-oxopentanoate ⇌ L-leucine zwitterion + H2O + NAD(+) in the intracellular. L-leucine:NAD+ oxidoreductase (deaminating) (EC 1.4.1.9), encoded by D648_18830.
- 4-methyl-2-oxopentanoate + L-glutamate ⇌ L-leucine zwitterion + 2-oxoglutarate in the intracellular. L-Leucine:2-oxoglutarate aminotransferase (EC 2.6.1.42, 2.6.1.6, 2.6.1.67), encoded by D648_18830.
- 3-methyl-2-oxobutanoate + L-glutamate ⇌ L-valine zwitterion + 2-oxoglutarate in the intracellular. L-Valine:2-oxoglutarate aminotransferase (EC 2.6.1.42, 2.6.1.6), encoded by D648_18830 or D648_18200.
- H(+) + NADH(2-) + NH4(+) + 3-methyl-2-oxobutanoate ⇌ L-valine zwitterion + H2O + NAD(+) in the intracellular. L-Valine:NAD+ oxidoreductase(deaminating) (EC 1.4.1.23, 1.4.1.9), encoded by D648_18200 or D648_18830.

Genes: D648_11600, D648_14820, D648_14830, D648_11580, D648_11590, D648_18830, D648_18200, D648_2360